tRNA charging in Corynebacterium glutamicum ATCC 13032
Subsystem of eciCG875 (xueliang20/MPECMM), a genome-scale metabolic model of Corynebacterium glutamicum ATCC 13032. It holds 24 reactions and 2 genes.
The model file names no subsystems; reactions are grouped by the subsystem or pathway that their identifiers have in BiGG, VMH, KEGG or MetaCyc, so a group may be only a fragment of its pathway.

1. tyrosyl-tRNA synthetase (TYRTRS), EC 6.1.1.1
   ATP + L-Tyrosine + tRNA(Tyr) -> AMP + Diphosphate + L-Tyrosyl-tRNA(Tyr)  (cytosol)
   Genes: cg1594 and cgtRNA_3542 Closed in the default model.

2. Phenylalanyl-tRNA synthetase (PHETRS_No1), EC 6.1.1.20
   ATP [cytosol] + L-Phenylalanine [cytosol] + tRNA(Phe) [cytosol] + 4.71633e-05 prot_Q8NQN7 + 3.37072e-05 prot_Q8NQN6 -> AMP [cytosol] + Diphosphate [cytosol] + L-Phenylalanyl-tRNA(Phe) [cytosol]

3. Seryl-tRNA synthetase (selenocystein) (SERTRS2_No1), EC 6.1.1.11
   ATP [cytosol] + L-Serine [cytosol] + tRNA(SeCys) [cytosol] + 4.136e-05 prot_Q8NLP6 -> AMP [cytosol] + Diphosphate [cytosol] + L-Seryl-tRNA(Ser) [cytosol]

4. Tryptophanyl-tRNA synthetase (TRPTRS_No1), EC 6.1.1.2
   ATP [cytosol] + L-Tryptophan [cytosol] + tRNA(Trp) [cytosol] + 0.00113425 prot_Q8NSJ4 -> AMP [cytosol] + Diphosphate [cytosol] + L-Tryptophanyl-tRNA(Trp) [cytosol]

5. Tyrosyl-tRNA synthetase (TYRTRS_No1), EC 6.1.1.1
   ATP [cytosol] + L-Tyrosine [cytosol] + tRNA(Tyr) [cytosol] + 1.89475e-05 prot_Q8NQM8 -> AMP [cytosol] + Diphosphate [cytosol] + L-Tyrosyl-tRNA(Tyr) [cytosol]

6. Alanyl-tRNA synthetase (ALATRS_No1), EC 6.1.1.7
   ATP [cytosol] + tRNA(Ala) [cytosol] + L-Alanine [cytosol] + 0.000608095 prot_Q8NQ22 -> AMP [cytosol] + L-Alanyl-tRNA(Ala) [cytosol] + Diphosphate [cytosol]

7. Arginyl-tRNA synthetase (ARGTRS_No1), EC 6.1.1.19
   ATP [cytosol] + L-Arginine [cytosol] + tRNA(Arg) [cytosol] + 0.000202211 prot_P35868 -> AMP [cytosol] + Diphosphate [cytosol] + L-Arginyl-tRNA(Arg) [cytosol]

8. Aspartyl-tRNA synthetase (ASPTRS_No1), EC 6.1.1.12, 6.1.1.23
   ATP [cytosol] + L-Aspartate [cytosol] + tRNA(Asp) [cytosol] + 6.79812e-05 prot_Q8NQ19 -> AMP [cytosol] + Diphosphate [cytosol] + L-Aspartyl-tRNA(Asp) [cytosol]

9. Cysteinyl-tRNA synthetase (CYSTRS_No1), EC 6.1.1.15, 6.1.1.16
   ATP [cytosol] + L-Cysteine [cytosol] + tRNA(Cys) [cytosol] + 0.00247574 prot_Q8NMD7 -> AMP [cytosol] + Diphosphate [cytosol] + L-Cysteinyl-tRNA(Cys) [cytosol]

10. Glutaminyl-tRNA synthetase (GLNTRS_No1), EC 6.1.1.18
   ATP [cytosol] + L-Glutamine [cytosol] + tRNA(Gln) [cytosol] + 2.37354e-06 prot_Q8NR05 + 3.21104e-05 prot_Q8NR18 + 4.60858e-05 prot_Q8NR17 -> AMP [cytosol] + Diphosphate [cytosol] + L-Glutaminyl-tRNA(Gln) [cytosol]

11. Glycyl-tRNA synthetase (GLYTRS_No1), EC 6.1.1.14
   ATP [cytosol] + tRNA(Gly) [cytosol] + Glycine [cytosol] + 0.00035104 prot_Q8NNC6 -> AMP [cytosol] + Diphosphate [cytosol] + Glycyl-tRNA(Gly) [cytosol]

12. Isoleucyl-tRNA synthetase (ILETRS_No1), EC 6.1.1.5
   ATP [cytosol] + tRNA(Ile) [cytosol] + L-Isoleucine [cytosol] + 6.12263e-05 prot_Q8NNP0 -> AMP [cytosol] + Diphosphate [cytosol] + L-Isoleucyl-tRNA(Ile) [cytosol]

13. Leucyl-tRNA synthetase (LEUTRS_No1), EC 6.1.1.4
   ATP [cytosol] + L-Leucine [cytosol] + tRNA(Leu) [cytosol] + 3.2844e-05 prot_Q8NLC4 -> AMP [cytosol] + Diphosphate [cytosol] + L-Leucyl-tRNA(Leu) [cytosol]

14. Lysyl-tRNA synthetase (LYSTRS_No1), EC 6.1.1.6
   ATP [cytosol] + L-Lysine [cytosol] + tRNA(Lys) [cytosol] + 3.06805e-05 prot_Q8NM92 -> AMP [cytosol] + Diphosphate [cytosol] + L-Lysine-tRNA (Lys) [cytosol]

15. Methionyl-tRNA synthetase (METTRS_No1), EC 6.1.1.10
   ATP [cytosol] + L-Methionine [cytosol] + tRNA(Met) [cytosol] + 1.48229e-05 prot_Q8NRZ4 -> AMP [cytosol] + Diphosphate [cytosol] + L-Methionyl-tRNA (Met) [cytosol]

16. Methionyl-tRNA formyltransferase (FMETTRS_No1), EC 2.1.2.9
   10-Formyltetrahydrofolate [cytosol] + L-Methionyl-tRNA (Met) [cytosol] + 0.000889173 prot_Q8NQ47 -> H+ [cytosol] + N-Formylmethionyl-tRNA [cytosol] + 5,6,7,8-Tetrahydrofolate [cytosol]

17. Methionyl-tRNA formyltransferase (FMETTRS_No2), EC 2.1.2.9
   10-Formyltetrahydrofolate [cytosol] + L-Methionyl-tRNA (Met) [cytosol] + 1.48229e-05 prot_Q8NRZ4 -> H+ [cytosol] + N-Formylmethionyl-tRNA [cytosol] + 5,6,7,8-Tetrahydrofolate [cytosol]

18. Prolyl-tRNA synthetase (PROTRS_No1), EC 6.1.1.15
   ATP [cytosol] + L-Proline [cytosol] + tRNA(Pro) [cytosol] + 2.60097e-06 prot_Q8NP31 -> AMP [cytosol] + Diphosphate [cytosol] + L-Prolyl-tRNA(Pro) [cytosol]

19. Seryl-tRNA synthetase (SERTRS_No1), EC 6.1.1.11
   ATP [cytosol] + L-Serine [cytosol] + tRNA(Ser) [cytosol] + 4.136e-05 prot_Q8NLP6 -> AMP [cytosol] + Diphosphate [cytosol] + L-Seryl-tRNA(Ser) [cytosol]

20. Threonyl-tRNA synthetase (THRTRS_No1), EC 6.1.1.3
   ATP [cytosol] + L-Threonine [cytosol] + tRNA(Thr) [cytosol] + 7.38731e-05 prot_Q8NPZ0 -> AMP [cytosol] + Diphosphate [cytosol] + L-Threonyl-tRNA(Thr) [cytosol]

21. Valyl-tRNA synthetase (VALTRS_No1), EC 6.1.1.9
   ATP [cytosol] + L-Valine [cytosol] + tRNA(Val) [cytosol] + 0.000140115 prot_Q8NN37 -> AMP [cytosol] + Diphosphate [cytosol] + L-Valyl-tRNA(Val) [cytosol]

22. Aspartyl-tRNA synthetase (ASPTRS_No2), EC 6.1.1.12, 6.1.1.23
   ATP [cytosol] + L-Aspartate [cytosol] + tRNA(Asp) [cytosol] + 2.37354e-06 prot_Q8NLP0 -> AMP [cytosol] + Diphosphate [cytosol] + L-Aspartyl-tRNA(Asp) [cytosol]

23. Cysteinyl-tRNA synthetase (CYSTRS_No2), EC 6.1.1.15, 6.1.1.16
   ATP [cytosol] + L-Cysteine [cytosol] + tRNA(Cys) [cytosol] + 0.00247574 prot_Q8NTD9 -> AMP [cytosol] + Diphosphate [cytosol] + L-Cysteinyl-tRNA(Cys) [cytosol]

24. Aspartyl-tRNA synthetase (ASPTRS_No3), EC 6.1.1.12, 6.1.1.23
   ATP [cytosol] + L-Aspartate [cytosol] + tRNA(Asp) [cytosol] + 2.37354e-06 prot_Q8NR05 -> AMP [cytosol] + Diphosphate [cytosol] + L-Aspartyl-tRNA(Asp) [cytosol]

Genes: cg1594, cgtRNA_3542